Nucleotide Salvage Pathway in Saccharomyces cerevisiae S288C
Subsystem of Results_151006_Aerobic_0.25_iMM904_NADcorrected_1127_FTHFLm_g_m_n_c (tlawrence3/Tasmanian-Devil), a genome-scale metabolic model of Saccharomyces cerevisiae S288C. It holds 44 reactions and 18 genes.
The model file names no subsystems; reactions are grouped by the subsystem or pathway that their identifiers have in BiGG, VMH, KEGG or MetaCyc, so a group may be only a fragment of its pathway.

- ITP <-> IDP in the cytosol. Adentylate kinase (ITP), encoded by ADK1.
- AMP -> cAMP in the cytosol. Adenylate cyclase (EC 4.6.1.1), encoded by CYR1.
- CMP -> Cytosine + alpha D Ribose 5 phosphate in the cytosol. CMP nucleosidase (EC 3.2.2.10), no gene assigned.
- Cytosine -> Uracil in the cytosol. Cytosine deaminase (EC 3.5.4.1), encoded by FCY1.
- Deoxyuridine <-> 2 Deoxy D ribose 1 phosphate + Uracil in the cytosol. Deoxyuridine phosphorylase (EC 2.4.2.1, 2.4.2.2, 2.4.2.3), encoded by PNP1.
- Deoxyadenosine <-> 2 Deoxy D ribose 1 phosphate + Adenine in the cytosol. Purine-nucleoside phosphorylase (Deoxyadenosine) (EC 2.4.2.1), encoded by PNP1.
- Deoxyguanosine <-> 2 Deoxy D ribose 1 phosphate + Guanine in the cytosol. Purine-nucleoside phosphorylase (Deoxyguanosine) (EC 2.4.2.1, 2.4.2.4), encoded by PNP1.
- Deoxyinosine <-> 2 Deoxy D ribose 1 phosphate + Hypoxanthine in the cytosol. Purine-nucleoside phosphorylase (Deoxyinosine) (EC 2.4.2.1, 2.4.2.4), encoded by PNP1.
- Thymidine <-> 2 Deoxy D ribose 1 phosphate + Thymine in the cytosol. Thymidine phosphorylase (EC 2.4.2.2, 2.4.2.4), encoded by PNP1.
- Hypoxanthine + 5 Phospho alpha D ribose 1 diphosphate -> IMP in the cytosol. Hypoxanthine phosphoribosyltransferase (Hypoxanthine) (EC 2.4.2.8), encoded by HPT1.
- IMP -> Inosine in the cytosol. 5'-nucleotidase (IMP) (EC 3.1.3.5, 3.1.3.99), encoded by ISN1.
- Inosine -> IMP in the cytosol. Insosine kinase (EC 2.7.1.73), no gene assigned.
- Inosine <-> Hypoxanthine + alpha D Ribose 1 phosphate in the cytosol. Purine-nucleoside phosphorylase (Inosine) (EC 2.4.2.1, 2.4.2.15), encoded by PNP1.
- Adenosine <-> Adenine + alpha D Ribose 1 phosphate in the cytosol. Purine-nucleoside phosphorylase (Adenosine) (EC 2.4.2.1), encoded by PNP1.
- Adenine -> Hypoxanthine in the cytosol. Adenine deaminase (EC 3.5.4.2), encoded by AAH1.
- Adenine + 5 Phospho alpha D ribose 1 diphosphate -> AMP in the cytosol. Adenine phosphoribosyltransferase (EC 2.4.2.7, 2.4.2.8), encoded by APT1 or APT2.
- Guanosine <-> Guanine + alpha D Ribose 1 phosphate in the cytosol. Purine-nucleoside phosphorylase (Guanosine) (EC 2.4.2.1, 2.4.2.15), encoded by PNP1.
- Guanine + 5 Phospho alpha D ribose 1 diphosphate -> GMP in the cytosol. Guanine phosphoribosyltransferase (EC 2.4.2.22, 2.4.2.7, 2.4.2.8), encoded by HPT1.
- GMP -> Deoxyguanosine in the cytosol. 5'-nucleotidase (dGMP) (EC 3.1.3.5, 3.1.3.89), no gene assigned.
- GMP -> Guanosine in the cytosol. 5'-nucleotidase (GMP) (EC 3.1.3.5), no gene assigned.
- Guanosine -> GMP in the cytosol. Guanosine kinase (EC 2.7.1.73), no gene assigned.
- Xanthosine <-> alpha D Ribose 1 phosphate + Xanthine in the cytosol. Purine-nucleoside phosphorylase (Xanthosine) (EC 2.4.2.-, 2.4.2.1), encoded by PNP1.
- Uridine <-> alpha D Ribose 1 phosphate + Uracil in the cytosol. Pyrimidine-nucleoside phosphorylase (uracil) (EC 2.4.2.2, 2.4.2.3), no gene assigned.
- 5 Phospho alpha D ribose 1 diphosphate + Uracil -> UMP in the cytosol. Uracil phosphoribosyltransferase (EC 2.4.2.9), encoded by FUR1.
- UMP -> Deoxyuridine in the cytosol. 5'-nucleotidase (dUMP) (EC 3.1.3.5, 3.1.3.89), no gene assigned.
- Deoxyuridine -> UMP in the cytosol. Deoxyuridine kinase (ATP:Deoxyuridine) (EC 2.7.1.145, 2.7.1.21), no gene assigned.
- UMP -> Uridine in the cytosol. 5'-nucleotidase (UMP) (EC 3.1.3.5), encoded by SDT1.
- 5 Phospho alpha D ribose 1 diphosphate + Xanthine -> Xanthosine 5 phosphate in the cytosol. Xanthine phosphoribosyltransferase (EC 2.4.2.22, 2.4.2.8), encoded by XPT1.
- Xanthosine 5 phosphate -> Xanthosine in the cytosol. 5'-nucleotidase (XMP) (EC 3.1.3.5), no gene assigned.
- AMP -> Deoxyadenosine in the cytosol. 5'-nucleotidase (dAMP) (EC 3.1.3.5, 3.1.3.89), no gene assigned.
- Deoxyadenosine -> Deoxyinosine in the cytosol. Deoxyadenosine deaminase (EC 3.5.4.4), encoded by AAH1.
- AMP -> Adenosine in the cytosol. 5'-nucleotidase (AMP) (EC 3.1.3.5), no gene assigned.
- Adenosine -> Inosine in the cytosol. Adenosine deaminase (EC 3.5.4.4), encoded by AAH1.
- Adenosine -> AMP in the cytosol. Adenosine kinase (EC 2.7.1.20, 2.7.1.74), encoded by ADO1.
- Reduced_thioredoxin -> Oxidized_thioredoxin in the cytosol. Ribonucleoside-diphosphate reductase (ADP) (EC 1.17.4.1), encoded by ((RNR3 and RNR2) and TRX1) or ((RNR3 and RNR2) and TRX2) or ((RNR1 and RNR2) and TRX1) or ((RNR1 and RNR2) and TRX2).
- Reduced_thioredoxin -> Oxidized_thioredoxin in the cytosol. Ribonucleoside-diphosphate reductase (GDP) (EC 1.17.4.1), encoded by ((RNR1 and RNR2) and TRX1) or ((RNR1 and RNR2) and TRX2).
- Reduced_thioredoxin -> Oxidized_thioredoxin in the cytosol. Ribonucleoside-diphosphate reductase (CDP) (EC 1.17.4.1), encoded by ((RNR1 and RNR2) and TRX1) or ((RNR1 and RNR2) and TRX2).
- Reduced_thioredoxin -> Oxidized_thioredoxin in the cytosol. Ribonucleoside-diphosphate reductase (UDP) (EC 1.17.4.1), encoded by ((RNR1 and RNR2) and TRX1) or ((RNR1 and RNR2) and TRX2).
- Reduced_thioredoxin -> Oxidized_thioredoxin in the cytosol. Ribonucleoside triphosphate reductase  ATP (EC 1.17.4.2), encoded by TRX1 or TRX2.
- Reduced_thioredoxin -> Oxidized_thioredoxin in the cytosol. Ribonucleoside triphosphate reductase  GTP (EC 1.17.4.2), encoded by TRX1 or TRX2.
- Reduced_thioredoxin -> Oxidized_thioredoxin in the cytosol. Ribonucleoside triphosphate reductase  CTP (EC 1.17.4.2), encoded by TRX2 or TRX1.
- Reduced_thioredoxin -> Oxidized_thioredoxin in the cytosol. Ribonucleoside triphosphate reductase  UTP (EC 1.17.4.2), encoded by TRX1 or TRX2.
- dTMP -> Thymidine in the cytosol. 5'-nucleotidase (dTMP) (EC 3.1.3.35, 3.1.3.5, 3.1.3.89), no gene assigned.
- Thymidine -> dTMP in the cytosol. Thymidine kinase (ATP:thymidine) (EC 2.7.1.145, 2.7.1.21), no gene assigned.

Genes: AAH1, ADK1, CYR1, ADO1, APT1, APT2, FCY1, PNP1, HPT1, ISN1, SDT1, RNR3, RNR2, TRX1, TRX2, RNR1, FUR1, XPT1